Path2Models BMID000000142316: Starch and sucrose metabolism
Organism: Candidatus Methanomethylophilus alvus Mx1201
2 reactions and 2 genes.
The model assigns no subsystems; reactions are grouped by the KEGG pathway of their KEGG reaction, so a group may be only a fragment of its pathway. Arrows are two-way because the pipeline did not curate directions.

1. alpha-D-Glucose 6-phosphate ketol-isomerase, EC 5.3.1.9
   beta-D-fructofuranose 6-phosphate(2-) ⇌ alpha-D-glucose 6-phosphate(2-)  (intracellular)
   Genes: MMALV_RS02580

2. alpha-D-Glucose 1-phosphate 1,6-phosphomutase, EC 5.4.2.10, 5.4.2.2, 5.4.2.5, 5.4.2.6, 5.4.2.8
   alpha-D-glucose 6-phosphate(2-) ⇌ alpha-D-glucose 1-phosphate(2-)  (intracellular)
   Genes: glmM

Genes: MMALV_RS02580, glmM